ModelinRefCondition_23dmphol_c (bgoli/cbmpy-dev): Histidine metabolism
Organism: an organism or community that the file does not name
10 reactions.
The model file names no subsystems; reactions are grouped by the subsystem or pathway that their identifiers have in BiGG, VMH, KEGG or MetaCyc, so a group may be only a fragment of its pathway.

1. Imidazole acetaldeyde dehydrogenase (IMACTD), EC 1.2.1.3
   Nicotinamide adenine dinucleotide + H2O + Imidazole-4-acetaldehyde → 2 H+ + Nicotinamide adenine dinucleotide - reduced + Imidazole-4-acetate  (cytosol)

2. phosphoribosylpyrophosphate synthetase (PRPPS), EC 2.7.6.1
   ATP + alpha-D-Ribose 5-phosphate ⇌ H+ + AMP + 5-Phospho-alpha-D-ribose 1-diphosphate  (cytosol)

3. ATP phosphoribosyltransferase (ATPPRT), EC 2.4.2.17
   ATP + 5-Phospho-alpha-D-ribose 1-diphosphate → Diphosphate + 1-(5-Phosphoribosyl)-ATP  (cytosol)

4. phosphoribosyl-ATP pyrophosphatase (PRATPP), EC 3.6.1.31
   H2O + 1-(5-Phosphoribosyl)-ATP → H+ + Diphosphate + 1-(5-Phosphoribosyl)-AMP  (cytosol)

5. phosphoribosyl-AMP cyclohydrolase (PRAMPC), EC 3.5.4.19
   H2O + 1-(5-Phosphoribosyl)-AMP → 1-(5-Phosphoribosyl)-5-[(5-phosphoribosylamino)methylideneamino]imidazole-4-carboxamide  (cytosol)

6. Imidazole-glycerol-3-phosphate synthase (IG3PS), EC 2.4.2.-, 4.1.3.-, 4.3.2.
   L-Glutamine + 5-[(5-phospho-1-deoxyribulos-1-ylamino)methylideneamino]-1-(5-phosphoribosyl)imidazole-4-carboxamide → H+ + L-Glutamate + 5-Amino-1-(5-Phospho-D-ribosyl)imidazole-4-carboxamide + D-erythro-1-(Imidazol-4-yl)glycerol 3-phosphate  (cytosol)

7. imidazoleglycerol-phosphate dehydratase (IGPDH), EC 4.2.1.19
   D-erythro-1-(Imidazol-4-yl)glycerol 3-phosphate → H2O + 3-(Imidazol-4-yl)-2-oxopropyl phosphate  (cytosol)

8. histidinol-phosphate transaminase (HSTPT), EC 2.6.1.9
   L-Glutamate + 3-(Imidazol-4-yl)-2-oxopropyl phosphate → 2-Oxoglutarate + L-Histidinol phosphate  (cytosol)

9. histidinol-phosphatase (HISTP), EC 3.1.3.15
   H2O + L-Histidinol phosphate → Phosphate + L-Histidinol  (cytosol)

10. histidinol dehydrogenase (HISTD), EC 1.1.1.23
   2 Nicotinamide adenine dinucleotide + H2O + L-Histidinol → 3 H+ + 2 Nicotinamide adenine dinucleotide - reduced + L-Histidine  (cytosol)